A KEGG organism pathway
Organism: Lacticaseibacillus paracasei Zhang (Prokaryotes > Bacteria > Bacilli > Lacticaseibacillus)
The steps and any description are KEGG's general ones. This genome's genes are matched to them by orthology.

## Reactions
  L-Aspartate => 4-Phospho-L-aspartate. ATP + L-Aspartate <=> ADP + 4-Phospho-L-aspartate (R00480, EC 2.7.2.4). Catalysed by aspartate kinase: LCAZH_0109, LCAZH_2112.
  Pyruvate + L-Aspartate 4-semialdehyde => (2S,4S)-4-Hydroxy-2,3,4,5-tetrahydrodipicolinate. L-Aspartate 4-semialdehyde + Pyruvate <=> (2S,4S)-4-Hydroxy-2,3,4,5-tetrahydrodipicolinate + H2O (R10147, EC 4.3.3.7). Catalysed by 4-hydroxy-tetrahydrodipicolinate synthase: LCAZH_0105, LCAZH_2713.
  (2S,4S)-4-Hydroxy-2,3,4,5-tetrahydrodipicolinate => 2,3,4,5-Tetrahydrodipicolinate. 2,3,4,5-Tetrahydrodipicolinate + NAD+ + H2O <=> (2S,4S)-4-Hydroxy-2,3,4,5-tetrahydrodipicolinate + NADH + H+ (R04198, EC 1.17.1.8). Catalysed by 4-hydroxy-tetrahydrodipicolinate reductase: LCAZH_0104.
  (2S,4S)-4-Hydroxy-2,3,4,5-tetrahydrodipicolinate => 2,3,4,5-Tetrahydrodipicolinate. 2,3,4,5-Tetrahydrodipicolinate + NADP+ + H2O <=> (2S,4S)-4-Hydroxy-2,3,4,5-tetrahydrodipicolinate + NADPH + H+ (R04199, EC 1.17.1.8). Catalysed by 4-hydroxy-tetrahydrodipicolinate reductase: LCAZH_0104.

## Other genes on the map
  LCAZH_0111: aspartate-semialdehyde dehydrogenase [K00133; EC 1.2.1.11]

The pathway described above: Monobactam biosynthesis - Lacticaseibacillus paracasei Zhang
KEGG pathway lcz00261
Class: Metabolism > Biosynthesis of other secondary metabolites
